Nucleotide Metabolism in Bacillus megaterium MSP20 1
Subsystem of EMBL GEMs Bacillus megaterium MSP20 1, a genome-scale metabolic model of Bacillus megaterium MSP20 1. It holds 4 reactions and 4 genes.
The model file names no subsystems; reactions are grouped by the subsystem or pathway that their identifiers have in BiGG, VMH, KEGG or MetaCyc, so a group may be only a fragment of its pathway.

reaction | equation | compartment | EC | gene rule | PMID
Adenylate kinase (Inorganic triphosphate) | AMP + Inorganic triphosphate ⇌ ADP + Diphosphate | cytosol | 2.7.4.3 | WP_026680253.1 | -
CMP deaminase | CMP + H+ + H2O → Ammonium + UMP | cytosol | 3.5.4.12 | WP_026681207.1 | -
CTP synthase  NH3 | ATP + Ammonium + UTP → ADP + CTP + 2 H+ + Phosphate | cytosol | 6.3.4.2 | WP_026681805.1 | -
5-Methylcytosine aminohydrolase | H+ + H2O + 5-Methylcytosine ⇌ Ammonium + Thymine | cytosol | 3.5.4.1 | WP_034678596.1 | -